Valine, leucine, and isoleucine metabolism in an organism or community that the file does not name
Subsystem of SRR9206030.asm1 (Gibbons-Lab/2021_microbiome_course_data), a genome-scale metabolic model of an organism or community that the file does not name. It holds 21 reactions and 22 genes.
The model file names no subsystems; reactions are grouped by the subsystem or pathway that their identifiers have in BiGG, VMH, KEGG or MetaCyc, so a group may be only a fragment of its pathway.

reaction | equation | compartment | EC | gene rule | PMID
3AIBT2: L 3 aminoisobutyrate transaminase | L-Alanine + (S)-Methylmalonate semialdehyde <-> L-3-Amino-isobutanoate + Pyruvate | cytosol | - | k141_34_14 | -
ACHBS: 2-aceto-2-hydroxybutanoate synthase | 2-Oxobutanoate + H+ + Pyruvate -> (S)-2-Aceto-2-hydroxybutanoate + CO2 | cytosol | 2.2.1.6 | k141_123_6 or k141_19_22 or k141_26_104 or (k141_123_6 and k141_24_149) or (k141_24_149 and k141_26_104) | -
KARA2: Ketol-acid reductoisomerase (2-Acetolactate) | (S)-2-Aceto-2-hydroxybutanoate + H+ + NADPH <-> (R)-2,3-Dihydroxy-3-methylpentanoate + NADP+ | cytosol | 1.1.1.86 | k141_26_107 | -
DHAD2: Dihydroxy-acid dehydratase (2,3-dihydroxy-3-methylpentanoate) | (R)-2,3-Dihydroxy-3-methylpentanoate -> (S)-3-Methyl-2-oxopentanoate + H2O | cytosol | 4.2.1.9 | k141_26_103 | -
ILETA: Isoleucine transaminase | 2-Oxoglutarate + L-Isoleucine <-> (S)-3-Methyl-2-oxopentanoate + L-Glutamate | cytosol | 2.6.1.42 | k141_31_16 | -
LEUTA: Leucine transaminase | 2-Oxoglutarate + L-Leucine <-> 4-Methyl-2-oxopentanoate + L-Glutamate | cytosol | 2.6.1.42, 2.6.1.6, 2.6.1.67 | k141_31_16 | -
LEUTAi: Leucine transaminase (irreversible) | 4-Methyl-2-oxopentanoate + L-Glutamate -> 2-Oxoglutarate + L-Leucine | cytosol | 2.6.1.42, 2.6.1.6, 2.6.1.67 | k141_31_57 | -
VALTA: Valine transaminase | 2-Oxoglutarate + L-Valine <-> 3-Methyl-2-oxobutanoate + L-Glutamate | cytosol | 2.6.1.42, 2.6.1.6 | k141_31_16 or k141_86_62 | -
IPPS: 2-isopropylmalate synthase | 3-Methyl-2-oxobutanoate + Acetyl-CoA + H2O -> 3-Carboxy-3-hydroxy-4-methylpentanoate + CoA + H+ | cytosol | 2.3.3.13 | k141_89_2 or k141_89_5 | -
IPPMIb: 2-isopropylmalate hydratase | 2-Isopropylmaleate + H2O <-> 3-Carboxy-3-hydroxy-4-methylpentanoate | cytosol | 4.2.1.33 | k141_89_3 or k141_89_4 or (k141_89_3 and k141_89_4) | -
VPAMTr: Valine-pyruvate aminotransferase | 3-Methyl-2-oxobutanoate + L-Alanine <-> Pyruvate + L-Valine | cytosol | 2.6.1.66 | k141_27_242 or k141_73_92 | -
ACLS: Acetolactate synthase | H+ + 2 Pyruvate -> (S)-2-Acetolactate + CO2 | cytosol | 2.2.1.6 | k141_123_6 or k141_19_22 or k141_26_104 or (k141_123_6 and k141_24_149) or (k141_24_149 and k141_26_104) | -
KARA1: Ketol-acid reductoisomerase (2,3-dihydroxy-3-methylbutanoate) | (R)-2,3-Dihydroxy-3-methylbutanoate + NADP+ <-> (S)-2-Acetolactate + H+ + NADPH | cytosol | 1.1.1.383, 1.1.1.86 | k141_26_107 | -
DHAD1: Dihydroxy-acid dehydratase (2,3-dihydroxy-3-methylbutanoate) | (R)-2,3-Dihydroxy-3-methylbutanoate -> 3-Methyl-2-oxobutanoate + H2O | cytosol | 4.2.1.9 | k141_26_103 | -
IBHH | 2 methylbutyraldehyde + NADH <-> H+ + Isobutanol + NAD+ | cytosol | - | k141_73_31 | -
IPMD: 3-isopropylmalate dehydrogenase | 3-Carboxy-2-hydroxy-4-methylpentanoate + NAD+ -> 3-Carboxy-4-methyl-2-oxopentanoate + H+ + NADH | cytosol | 1.1.1.85 | k141_26_111 or k141_89_6 | -
OMCDC: 2-Oxo-4-methyl-3-carboxypentanoate decarboxylation | 3-Carboxy-4-methyl-2-oxopentanoate + H+ -> 4-Methyl-2-oxopentanoate + CO2 | cytosol | 1.1.1.85 | k141_26_111 or k141_89_6 (can also be spontaneous) | -
IPPMIa: 3-isopropylmalate dehydratase | 3-Carboxy-2-hydroxy-4-methylpentanoate <-> 2-Isopropylmaleate + H2O | cytosol | 4.2.1.33 | k141_89_3 or k141_89_4 or (k141_89_3 and k141_89_4) | -
IVCS: Isovaleryl CoA synthetase | 3-Methylbutanoic acid + ATP + CoA -> AMP + Isovaleryl-CoA + Diphosphate | cytosol | - | k141_14_41 | -
THRD_L: L-threonine deaminase | L-Threonine -> 2-Oxobutanoate + Ammonium | cytosol | 4.3.1.19 | k141_19_8 or k141_26_104 or k141_94_101 | -
ilvg: Isoleucine biosynthesi step i | 2-Oxobutanoate + Hydroxy ethyl Thiamin diphosphate -> (S)-2-Aceto-2-hydroxybutanoate + Thiamine diphosphate | cytosol | - | k141_26_104 | -

Genes: k141_34_14, k141_123_6, k141_19_22, k141_26_104, k141_24_149, k141_26_103, k141_73_31, k141_31_16, k141_26_111, k141_89_6, k141_89_3, k141_89_4, k141_89_2, k141_89_5, k141_14_41, k141_26_107, k141_31_57, k141_19_8, k141_94_101, k141_86_62, k141_27_242, k141_73_92